bin_133 (David-Lee86/min-com-choc): UMP biosynthesis II
Organism: an organism or community that the file does not name
6 reactions and 10 genes.

- 2 ATP + L-glutamine + hydrogencarbonate + H2O → L-glutamate + carbamoyl phosphate + 2 ADP + phosphate + 2 H+ in the cytosol. Carbon-dioxide:L-glutamine amido-ligase (ADP-forming,, encoded by (bin_133_contig9_51715_54042_+) or (bin_133_contig2_87988_89103_+) or (bin_133_contig9_50481_51557_+) or (bin_133_contig2_89103_92276_+).
- L-aspartate + carbamoyl phosphate → H+ + N-carbamoyl-L-aspartate + phosphate in the cytosol. Carbamoyl-phosphate:L-aspartate carbamoyltransferase, encoded by bin_133_contig2_86008_86757_+.
- H+ + N-carbamoyl-L-aspartate → (S)-dihydroorotate + H2O in the cytosol. (S)-Dihydroorotate amidohydrolase, encoded by (bin_133_contig2_87538_87975_+) or (bin_133_contig2_86759_87496_+).
- (S)-dihydroorotate + fumarate → orotate + succinate in the cytosol. (S)-Dihydroorotate:oxygen oxidoreductase, encoded by bin_133_contig2_93678_94613_+.
- 5-phospho-α-D-ribose 1-diphosphate + orotate → orotidine 5'-phosphate + diphosphate in the cytosol. Orotidine-5'-phosphate:pyrophosphate phosphoribosyltransferase, encoded by bin_133_contig2_93019_93657_+.
- H+ + orotidine 5'-phosphate → CO2 + UMP in the cytosol. Orotidine-5'-phosphate carboxy-lyase, encoded by bin_133_contig2_92304_93017_+.

Genes: bin_133_contig2_92304_93017_+, bin_133_contig9_51715_54042_+, bin_133_contig2_87988_89103_+, bin_133_contig9_50481_51557_+, bin_133_contig2_89103_92276_+, bin_133_contig2_87538_87975_+, bin_133_contig2_86759_87496_+, bin_133_contig2_86008_86757_+, bin_133_contig2_93678_94613_+, bin_133_contig2_93019_93657_+